A KEGG organism pathway
Organism: Streptococcus pyogenes MGAS1882 (serotype M59) (Prokaryotes > Bacteria > Bacilli > Streptococcus)
The steps and any description are KEGG's general ones. This genome's genes are matched to them by orthology.
Only part of this genome's gene assignments is listed here.

Genes
  mraY (MGAS1882_1322): phospho-N-acetylmuramoyl-pentapeptide-transferase [K01000; EC 2.7.8.13]
  alr (MGAS1882_1439): alanine racemase [K01775; EC 5.1.1.1]
  ddl (MGAS1882_1092): D-alanine-D-alanine ligase [K01921; EC 6.3.2.4]
  murF (MGAS1882_1091): UDP-N-acetylmuramoyl-tripeptide--D-alanyl-D-alanine ligase [K01929; EC 6.3.2.10]
  murG (MGAS1882_1197): UDP-N-acetylglucosamine--N-acetylmuramyl-(pentapeptide) pyrophosphoryl-undecaprenol N-acetylglucosamine transferase [K02563; EC 2.4.1.227]
  vanY (MGAS1882_1409): zinc D-Ala-D-Ala carboxypeptidase [K07260; EC 3.4.17.14]

The pathway described above: Vancomycin resistance - Streptococcus pyogenes MGAS1882 (serotype M59)
KEGG pathway stx01502
Class: Human Diseases > Drug resistance: antimicrobial
